Selenoamino acid metabolism in an organism or community that the file does not name
Subsystem of SRR9220600.asm1 (Gibbons-Lab/2021_microbiome_course_data), a genome-scale metabolic model of an organism or community that the file does not name. It holds 4 reactions and 6 genes.
The model file names no subsystems; reactions are grouped by the subsystem or pathway that their identifiers have in BiGG, VMH, KEGG or MetaCyc, so a group may be only a fragment of its pathway.

reaction | equation | compartment | EC | gene rule | PMID
Selenate adenylyltransferase | ATP + H+ + Selenate → Adenylylselenate + Diphosphate | cytosol | 2.7.7.4 | k141_4_17 or (k141_4_15 and k141_4_16) | -
Adenylyl-selenate kinase | Adenylylselenate + ATP → 3'-Phosphoadenylylselenate + ADP + H+ | cytosol | 2.7.1.25 | k141_4_17 or (k141_4_15 and k141_4_16) | -
O3-Acetyl-L-serine acetate-lyase (adding hydrogen sulfide), cytosol | O-Acetyl-L-serine + Selenide → Acetate + Selenocysteine | cytosol | 2.5.1.47 | k141_63_11 or k141_63_17 | -
Selenocysteine lyase (nadph) | NADPH + Selenocysteine → L-Alanine + NADP+ + Selenide | cytosol | - | k141_59_109 | -

Genes: k141_63_11, k141_63_17, k141_4_17, k141_4_15, k141_4_16, k141_59_109